Path2Models BMID000000141220: Reactions with no subsystem (part 7 of 7)
Organism: Escherichia coli O81 (strain ED1a)
962 reactions and 751 genes.

- H2O + Asn-tRNA(Asn) <-> 2 H(+) + L-asparagine zwitterion + tRNA(Asn) in the intracellular. MNXR62606_i (EC 3.1.1.29), encoded by MetaCyc_GJCU_1375_MONOMER.
- H2O + crotonobetainyl-CoA <-> L-carnitinyl-CoA in the intracellular. MNXR61895_i (EC 4.2.1.-), encoded by MetaCyc_GJCU_36_MONOMER.
- GlcNAc-1,6-anhMurNAc-L-Ala-γ-D-Glu-DAP-D-Ala + H2O <-> N-acetyl-β-D-glucosamine(anhydrous)-N-acetylmuramate + L-alanyl-gamma-D-glutamyl-meso-diaminopimelate-D-alanine in the intracellular. MNXR24228_i (EC 3.5.1.28), encoded by MetaCyc_GJCU_3190_MONOMER or MetaCyc_GJCU_112_MONOMER or MetaCyc_GJCU_2914_MONOMER or MetaCyc_GJCU_3316_MONOMER or MetaCyc_GJCU_5001_MONOMER.
- N-acetyl-beta-D-glucosamine + 1,6-anhydro-N-acetyl-beta-muramate <-> N-acetyl-β-D-glucosamine(anhydrous)-N-acetylmuramate + H2O in the intracellular. MNXR63890_i (EC 3.2.1.52), encoded by MetaCyc_GJCU_1273_MONOMER.
- H2O + L-alanyl-gamma-D-glutamyl-meso-diaminopimelate-D-alanine <-> L-alanyl-gamma-D-glutamyl-meso-diaminopimelate + D-alanine zwitterion in the intracellular. MNXR26737_i (EC 3.4.17.13), encoded by MetaCyc_GJCU_1357_MONOMER.
- L-alanyl-D-glutamate + meso-2,6-diaminopimelic acid dizwitterion <-> L-alanyl-gamma-D-glutamyl-meso-diaminopimelate + H2O in the intracellular. MNXR26670_i, encoded by MetaCyc_GJCU_1558_MONOMER.
- D-alanine zwitterion + N-Acetyl-D-glucosaminyl-N-acetylmuramoyl-L-Ala-D-glutamyl-6-carboxy-L-lysine <-> N-Acetyl-D-glucosaminyl-N-acetylmuramoyl-L-Ala-D-glutamyl-6-carboxy-L-lysyl-D-alanine + H2O in the intracellular. MNXR19855_i (EC 3.4.17.13), encoded by MetaCyc_GJCU_1357_MONOMER.
- 4 H2O + 2 a peptidoglycan dimer (mycobacteria) <-> H(+) + a peptidoglycan with D,D cross-links (mycobacteria) + 4 D-alanine zwitterion + ω, mono-trans,octa-cis-decaprenyl diphosphate in the intracellular. MNXR21182_i, encoded by MetaCyc_GJCU_158_MONOMER.
- H(+) + ω, mono-trans,octa-cis-decaprenyl diphosphate + a peptidoglycan dimer (mycobacteria) <-> 2 N-acetylglucosamine--N-acetylmuramyl-(pentapeptide) pyrophosphoryl-decaprenol in the intracellular. MNXR21372_i (EC 2.4.1.-), no gene assigned.
- 4 H2O + 2 a peptidoglycan dimer (mycobacteria) <-> H(+) + a peptidoglycan with L,D cross-links (mycobacteria) + 4 D-alanine zwitterion + ω, mono-trans,octa-cis-decaprenyl diphosphate in the intracellular. MNXR21181_i, no gene assigned.
- H(+) + a peptidoglycan with D,D cross-link (S. aureus) + 4 D-alanine zwitterion + Undecaprenyl diphosphate <-> 2 a peptidoglycan dimer (S. aureus) + 3 H2O in the intracellular. MNXR62278_i (EC 3.4.16.4), encoded by MetaCyc_GJCU_631_MONOMER or MetaCyc_GJCU_820_MONOMER or MetaCyc_GJCU_2390_MONOMER or MetaCyc_GJCU_3889_MONOMER.
- H(+) + a peptidoglycan dimer (S. aureus) + Undecaprenyl diphosphate <-> 2 undecaprenyldiphospho-N-acetyl-(N-acetylglucosaminyl)muramoyl-L-alanyl-D-isoglutaminyl-(glycyl)5-L-lysyl-D-alanyl-D-alanine in the intracellular. MNXR62347_i (EC 2.4.1.129), encoded by MetaCyc_GJCU_158_MONOMER.
- D-alanine zwitterion + a N-acetylglucosamine--N-acetylmuramyl-(tetrapeptide) pyrophosphoryl-undecaprenol <-> a lipid II + H2O in the intracellular. MNXR19851_i (EC 3.4.16.4), encoded by MetaCyc_GJCU_631_MONOMER or MetaCyc_GJCU_820_MONOMER or MetaCyc_GJCU_2390_MONOMER or MetaCyc_GJCU_3889_MONOMER.
- H(+) + a peptidoglycan with D,D cross-link (E. faecium) + 4 D-alanine zwitterion + Undecaprenyl diphosphate <-> 2 a peptidoglycan dimer (E. faeciums) + 3 H2O in the intracellular. MNXR62358_i (EC 3.4.16.4), encoded by MetaCyc_GJCU_631_MONOMER or MetaCyc_GJCU_820_MONOMER or MetaCyc_GJCU_2390_MONOMER or MetaCyc_GJCU_3889_MONOMER.
- H(+) + a peptidoglycan dimer (E. faeciums) + Undecaprenyl diphosphate <-> 2 N-acetylmuramoyl-L-alanyl-D-isoglutaminyl-N-(β-D-asparaginyl)-L-lysyl-D-alanyl-D-alanine-diphosphoundecaprenyl-N-acetylglucosamine in the intracellular. MNXR62357_i (EC 2.4.1.129), encoded by MetaCyc_GJCU_158_MONOMER.
- a peptidoglycan dimer (meso-diaminopimelate containing) + 2 H2O <-> a peptidoglycan with D,D cross-links (meso-diaminopimelate containing) + 2 D-alanine zwitterion + Undecaprenyl diphosphate in the intracellular. MNXR62348_i (EC 3.4.16.4), encoded by MetaCyc_GJCU_631_MONOMER or MetaCyc_GJCU_820_MONOMER or MetaCyc_GJCU_2390_MONOMER or MetaCyc_GJCU_3889_MONOMER.
- undecaprenyldiphosphonato-N-acetyl-(N-acetylglucosaminyl)muramoyl-L-alanyl-gamma-D-glutamyl-L-lysyl-D-alanyl-D-alanine + peptidoglycan <-> peptidoglycan + Undecaprenyl diphosphate in the intracellular. MNXR61525_i (EC 2.4.1.129), encoded by MetaCyc_GJCU_4100_MONOMER or MetaCyc_GJCU_158_MONOMER.
- H2O + peptidoglycan <-> N-acetyl-D-glucosamine + a peptidoglycan with cleaved N-acetyl-glucosamine in the intracellular. MNXR61699_i (EC 3.2.1.17), encoded by MetaCyc_GJCU_903_MONOMER or MetaCyc_GJCU_3118_MONOMER.
- H2O + beta-D-GlcpNAc-(1->4)-beta-D-GlcpNAc-(1->4)-beta-D-GlcpNAc <-> N-acetyl-D-glucosamine + N,N'-diacetylchitobiose in the intracellular. MNXR62645_i (EC 3.2.1.52), encoded by MetaCyc_GJCU_1273_MONOMER.
- H2O + chitodextrin <-> N,N'-diacetylchitobiose in the intracellular. MNXR62643_i (EC 3.2.1.14), encoded by MetaCyc_GJCU_4045_MONOMER.
- H(+) + a peptidoglycan dimer (tetrapeptide) + Undecaprenyl diphosphate <-> 2 N-acetylmuramoyl-L-alanyl-D-isoglutaminyl-N-(β-D-asparaginyl)-L-lysyl-D-alanine-diphosphoundecaprenyl-N-acetylglucosamine in the intracellular. MNXR62355_i (EC 2.4.1.129), encoded by MetaCyc_GJCU_158_MONOMER.
- H(+) + a peptidoglycan dimer (meso-diaminopimelate containing) + Undecaprenyl diphosphate <-> 2 N-acetylmuramoyl-L-alanyl-D-glutamyl-meso-2,6-diaminopimelyl-D-alanyl-D-alanine-diphosphoundecaprenyl-N-acetylglucosamine in the intracellular. MNXR63920_i (EC 2.4.1.129), encoded by MetaCyc_GJCU_3915_MONOMER or MetaCyc_GJCU_158_MONOMER.
- H2O + salicyl-6-hydroxy-2-cyclohexene-on-oyl <-> H(+) + salicyl alcohol + 6-hydroxy-2-cyclohexen-one-carboxylate in the intracellular. MNXR22021_i (EC 3.1.1.1), encoded by MetaCyc_GJCU_4117_MONOMER.
- H2O + benzyl-6-hydroxy-2-cyclohexene-on-oyl <-> H(+) + benzyl alcohol + 6-hydroxy-2-cyclohexen-one-carboxylate in the intracellular. MNXR22022_i (EC 3.1.1.1), encoded by MetaCyc_GJCU_4117_MONOMER.
- aldehydo-D-xylose <-> D-xylulose in the intracellular. MNXR32942_i (EC 5.3.1.5), encoded by MetaCyc_GJCU_4295_MONOMER.
- H(+) + D-xylulose 5-phosphate(2-) + ADP <-> ATP + D-xylulose in the intracellular. MNXR5372_i (EC 2.7.1.17), encoded by MetaCyc_GJCU_4294_MONOMER.
- beta-lactam + H2O <-> a substituted β-amino acid in the intracellular. beta-Lactamhydrolase (EC 3.5.2.6), encoded by MetaCyc_GJCU_400_MONOMER or MetaCyc_GJCU_4984_MONOMER.
- H(+) + N-acetyl-D-glucosamine 6-phosphate + ADP <-> N-acetyl-beta-D-glucosamine + ATP in the intracellular. MNXR20567_i (EC 2.7.1.59), encoded by MetaCyc_GJCU_1285_MONOMER.
- 3-methyladenine + a DNA containing a purinic site <-> a DNA with alkylated adenine + H2O in the intracellular. MNXR24216_i (EC 3.2.2.20), encoded by MetaCyc_GJCU_4279_MONOMER.
- H2O + an N-acetyl-D-galactosalaminyl-[glycoprotein] <-> Polysaccharide + N-acetyl-beta-D-galactosamine in the intracellular. MNXR62415_i (EC 3.2.1.52), encoded by MetaCyc_GJCU_1273_MONOMER.
- an N-acetyl-β-D-hexosaminide + H2O <-> an N-acetyl-β-D-hexosamine + A in the intracellular. MNXR61712_i (EC 3.2.1.52), encoded by MetaCyc_GJCU_1273_MONOMER.
- H2O + acryloyl-CoA(4-) <-> H(+) + CoA + acrylate in the intracellular. MNXR21142_i, encoded by MetaCyc_GJCU_2850_MONOMER.
- 2 H2O + acryloyl-CoA(4-) <-> H(+) + CoA + 3-hydroxypropanoate in the intracellular. MNXR21143_i, no gene assigned.
- H2O + 2-deoxy-D-glucose 6-phosphate <-> phosphate + 2-deoxy-D-glucose in the intracellular. 2-Deoxy-D-glucose 6-phosphate phosphohydrolase (EC 3.1.3.68), encoded by MetaCyc_GJCU_1954_MONOMER or MetaCyc_GJCU_1030_MONOMER.
- H(+) + D-allose-6-phosphate + ADP <-> ATP + beta-D-allose in the intracellular. MNXR61867_i (EC 2.7.1.55), encoded by MetaCyc_GJCU_4864_MONOMER.
- 3-trans,5-cis-tetradecadienoyl-CoA <-> 2-trans,5-cis-tetradecadienoyl-CoA in the intracellular. MNXR63919_i, no gene assigned.
- H2O + 2-trans,5-cis-tetradecadienoyl-CoA <-> 3-hydroxy-5-cis-tetradecenoyl-CoA in the intracellular. MNXR24269_i, no gene assigned.
- single-stranded DNA <-> a short RNA Segment in the intracellular. MNXR63873_i (EC 2.7.7.-), encoded by MetaCyc_GJCU_3779_MONOMER.
- H(+) + D-glycero-beta-D-manno-heptose 1,7-bisphosphate + ADP <-> D-glycero-D-manno-heptose 7-phosphate + ATP in the intracellular. MNXR58824_i (EC 2.7.1.167), encoded by MetaCyc_GJCU_3764_MONOMER.
- sedoheptulose 7-phosphate(2-) <-> D-glycero-D-manno-heptose 7-phosphate in the intracellular. D-glycero-beta-D-manno-heptose-7-phosphate aldose-ketose-isomerase (EC 5.3.1.28), encoded by MetaCyc_GJCU_260_MONOMER.
- cleaved repressor LexA <-> repressor LexA in the intracellular. MNXR19906_i (EC 3.4.21.88), encoded by MetaCyc_GJCU_2139_MONOMER or MetaCyc_GJCU_4806_MONOMER.
- H2O + chitin <-> chitodextrin in the intracellular. MNXR61689_i (EC 3.2.1.14), encoded by MetaCyc_GJCU_4045_MONOMER.
- H2O + chitodextrin <-> beta-D-GlcpNAc-(1->4)-beta-D-GlcpNAc-(1->4)-beta-D-GlcpNAc in the intracellular. MNXR62644_i (EC 3.2.1.14), encoded by MetaCyc_GJCU_4045_MONOMER.
- cyclobutadipyrimidine <-> DNA-Adjacent-Pyrimidines in the intracellular. MNXR61929_i (EC 4.1.99.3), encoded by MetaCyc_GJCU_689_MONOMER.
- H2O + phenylhydantoin <-> corresponding carbamoyl amino acid in the intracellular. MNXR24149_i (EC 3.5.2.-), encoded by MetaCyc_GJCU_3375_MONOMER.
- ADP + phosphate + 4-(2'-carboxyphenyl)-4-oxobutyryl-CoA <-> CoA + 2-succinatobenzoate + ATP in the intracellular. MNXR37688_i (EC 6.2.1.26), encoded by MetaCyc_GJCU_2759_MONOMER.
- a phosphorylated isocitrate dehydrogenase + ADP <-> an isocitrate dehydrogenase + ATP in the intracellular. MNXR20632_i (EC 2.7.11.5), encoded by MetaCyc_GJCU_4770_MONOMER.
- D-arabinose 5-phosphate <-> D-ribulose 5-phosphate(2-) in the intracellular. D-arabinose-5-phosphate aldose-ketose-isomerase (EC 5.3.1.13), encoded by MetaCyc_GJCU_3197_MONOMER or MetaCyc_GJCU_3635_MONOMER or MetaCyc_GJCU_3904_MONOMER.
- H(+) + D-ribulose 5-phosphate(2-) + ADP <-> ATP + D-ribulose in the intracellular. MNXR4586_i (EC 2.7.1.16, 2.7.1.47), no gene assigned.
- alpha-L-fucopyranose <-> beta-L-fucose in the intracellular. MNXR24254_i (EC 5.1.3.-, 5.1.3.n2), encoded by MetaCyc_GJCU_3296_MONOMER.
- a C terminal 32 aminoacid peptide + a large subunit of hydrogenase 3 <-> a precursor of large subunit of hydrogenase 3 + H2O in the intracellular. MNXR63865_i (EC 3.4.23.51), encoded by MetaCyc_GJCU_3209_MONOMER.
- an AP(apurinic or apyrimidinic) site created by glycosylic bond cleavage <-> AP site removed from DNA in the intracellular. MNXR19648_i (EC 3.1.21.2), encoded by MetaCyc_GJCU_2639_MONOMER.
- a DNA segment <-> a DNA segment in reverse orientation in the intracellular. MNXR24194_i (EC 5.99.1.-), encoded by MetaCyc_GJCU_3188_MONOMER.
- a peptidoglycan polymer <-> a peptidoglycan polymer with GlcNAc end + a peptidoglycan polymer with 1,6-anhydromuropeptide end in the intracellular. MNXR24217_i (EC 3.2.1.-), encoded by MetaCyc_GJCU_220_MONOMER or MetaCyc_GJCU_3190_MONOMER or MetaCyc_GJCU_3307_MONOMER or MetaCyc_GJCU_5315_MONOMER.
- an insertion sequence element IS30 <-> an insertion sequence IS30 with integrated transposon in the intracellular. MNXR24206_i (EC 2.7.7.-), encoded by MetaCyc_GJCU_141_MONOMER or MetaCyc_GJCU_254_MONOMER or MetaCyc_GJCU_2224_MONOMER or MetaCyc_GJCU_2800_MONOMER or MetaCyc_GJCU_4952_MONOMER or MetaCyc_GJCU_5054_MONOMER or MetaCyc_GJCU_5255_MONOMER.
- D-galacturonate <-> D-tagaturonate in the intracellular. MNXR2850_i (EC 5.3.1.12), encoded by MetaCyc_GJCU_3805_MONOMER.
- H(+) + H2O + N-methylmyosmine <-> H(+) + pseudooxynicotine in the intracellular. MNXR62778_i, no gene assigned.
- H2O + a protein-L-tyrosine phosphate <-> a [protein]-L-tyrosine + phosphate in the intracellular. MNXR20666_i (EC 3.1.3.48), encoded by MetaCyc_GJCU_2437_MONOMER.
- H(+) + ADP + a protein-L-tyrosine phosphate <-> ATP + a [protein]-L-tyrosine in the intracellular. MNXR19561_i (EC 2.7.10.1, 2.7.10.2), encoded by MetaCyc_GJCU_2436_MONOMER.
- H(+) + UDP-N-acetylmuramoyl-L-alanyl-D-gamma-glutamyl-meso-2,6-diaminoheptanedioate(4-) + ADP + phosphate <-> ATP + UDP-N-acetyl-alpha-D-muramate + L-Ala-D-Glu-meso-A2pm in the intracellular. MNXR56026_i (EC 6.3.2.-), encoded by MetaCyc_GJCU_5133_MONOMER.
- CMP + H2O <-> cytidine + phosphate in the intracellular. RXN-14026, no gene assigned.
- H(+) + 3-isopropenyl-6-oxoheptanoate <-> 7-hydroxy-4-isopropenyl-7-methyloxepan-2-one in the intracellular. MNXR24096_i (EC 1.14.13.105), no gene assigned.
- (S)-4,5-dihydroxypentane-2,3-dione <-> (2S,4S)-2-methyl-2,4-dihydroxydihydrofuran-3-one in the intracellular. MNXR20792_i, no gene assigned.
- H2O + (2S,4S)-2-methyl-2,4-dihydroxydihydrofuran-3-one <-> (2S,4S)-2-methyl-2,3,3,4-tetrahydroxytetrahydrofuran in the intracellular. MNXR20794_i, no gene assigned.
- 2,3-diketogulonate <-> 2-carboxy-L-xylonolactone in the intracellular. MNXR22398_i, no gene assigned.
- H2O + 2-carboxy-L-xylonolactone <-> H(+) + 2-carboxy-L-threo-pentonate in the intracellular. MNXR22399_i, no gene assigned.
- 2-acylglycerol <-> a monoacylglycerol in the intracellular. MNXR63184_i, no gene assigned.
- 2-Hydroxy-2,4-pentadienoate <-> (3Z)-2-oxopent-3-enoate in the intracellular. MNXR63002_i, no gene assigned.
- 1-pyrroline + H2O <-> 4-ammoniobutanal in the intracellular. R07408 (EC 1.4.3.10, 1.5.99.6, 2.6.1.82), no gene assigned.
- (6R)-5,10-methenyltetrahydrofolate + ADP + phosphate <-> (6S)-5-formyltetrahydrofolate(2-) + ATP in the intracellular. MNXR2316_i (EC 6.3.3.2), encoded by MetaCyc_GJCU_3413_MONOMER.
- cyclic- 3,4-O-oxalyl-L-threonate <-> cyclic-2,3-O-oxalyl-L-threonate in the intracellular. MNXR22400_i, no gene assigned.
- glycolaldehyde + 2-amino-6-(hydroxymethyl)-7,8-dihydropteridin-4-ol <-> 7,8-dihydromonapterin in the intracellular. MNXR62226_i (EC 4.1.2.25), encoded by MetaCyc_GJCU_3771_MONOMER.
- a protein with correct disulfide bonds <-> a protein with incorrect disulfide bonds in the intracellular. MNXR20038_i (EC 5.3.4.1), encoded by MetaCyc_GJCU_606_MONOMER or MetaCyc_GJCU_3395_MONOMER or MetaCyc_GJCU_4607_MONOMER.
- H2O + parathion-methyl <-> 2 H(+) + dimethylthiophosphate + 4-nitrophenolate in the intracellular. MNXR23433_i (EC 3.1.8.1), encoded by MetaCyc_GJCU_2372_MONOMER.
- ADP + single-stranded DNA + phosphate <-> a supercoiled duplex DNA + ATP in the intracellular. MNXR63871_i, encoded by MetaCyc_GJCU_289_MONOMER or MetaCyc_GJCU_780_MONOMER or MetaCyc_GJCU_4378_MONOMER or MetaCyc_GJCU_4553_MONOMER or MetaCyc_GJCU_4813_MONOMER.
- amino-parathion: C10H16NO3PS + H2O <-> H(+) + diethylthiophosphate + 4-aminophenol in the intracellular. AMINOPARATHION-PHOSPHATASE-RXN, encoded by MetaCyc_GJCU_2372_MONOMER.
- H2O + aryl dialkyl phosphate <-> phenol + dialkyl phosphate in the intracellular. R03979 (EC 3.1.8.1), encoded by MetaCyc_GJCU_2372_MONOMER.
- aryl sulfate + phenol <-> aryl sulfate + phenol in the intracellular. Arylsulfate:phenol sulfotransferase (EC 2.8.2.22), encoded by MetaCyc_GJCU_3746_MONOMER.
- H(+) + phenol + sulfate <-> aryl sulfate + H2O in the intracellular. aryl-sulfate sulfohydrolase (EC 3.1.6.1), encoded by MetaCyc_GJCU_1669_MONOMER or MetaCyc_GJCU_4414_MONOMER or MetaCyc_GJCU_4531_MONOMER.
- H2O + peptidoglycan D-alanyl-DAP crosslink <-> peptidoglycan tetrapeptide, glycan chain 1 + peptidoglycan tetrapeptide, glycan chain 2 in the intracellular. MNXR49853_i (EC 3.4.-.-), encoded by MetaCyc_GJCU_2611_MONOMER.
- beta-L-rhamnopyranose <-> alpha-L-rhamnopyranose in the intracellular. MNXR24256_i (EC 5.1.3.-, 5.1.3.n3), encoded by MetaCyc_GJCU_4648_MONOMER.
- trehalose-trans-methoxy-mono-mycolate + phosphate <-> 6-O-trans-methoxy-mycolyl-trehalose-6-phosphate + H2O in the intracellular. MNXR24434_i (EC 3.1.3.12), encoded by MetaCyc_GJCU_2186_MONOMER.
- trehalose-cis-methoxy-mono-mycolate + phosphate <-> 6-O-cis-methoxy-mycolyl-trehalose-6-phosphate + H2O in the intracellular. MNXR24433_i (EC 3.1.3.12), encoded by MetaCyc_GJCU_2186_MONOMER.
- H2O + adenosylcobalamin 5'-phosphate <-> adenosylcobalamin + phosphate in the intracellular. MNXR9339_i (EC 3.1.3.73), encoded by MetaCyc_GJCU_637_MONOMER.
- H(+) + GMP(3-) + adenosylcobalamin 5'-phosphate <-> adenosylcobinamide-GDP + alpha-ribazole 5'-phosphate(2-) in the intracellular. MNXR11325_i (EC 2.7.8.26), encoded by MetaCyc_GJCU_2359_MONOMER.
- trehalose-trans-keto-mono-mycolate + phosphate <-> 6-O-trans-keto-mycolyl-trehalose-6-phosphate + H2O in the intracellular. MNXR24436_i (EC 3.1.3.12), encoded by MetaCyc_GJCU_2186_MONOMER.
- alpha,alpha'-trehalose 6-mycolate + phosphate <-> 6-O-mycolyl-trehalose-6-phosphate + H2O in the intracellular. MNXR24432_i (EC 3.1.3.12), encoded by MetaCyc_GJCU_2186_MONOMER.
- trehalose-cis-keto-mono-mycolate + phosphate <-> 6-O-cis-keto-mycolyl-trehalose-6-phosphate + H2O in the intracellular. MNXR24435_i (EC 3.1.3.12), encoded by MetaCyc_GJCU_2186_MONOMER.
- DNA combined with exogenous DNA to form a recombinational junction <-> resolution of recombinational junction formation of two intact strands in the intracellular. MNXR19655_i (EC 3.1.22.4), encoded by MetaCyc_GJCU_1035_MONOMER or MetaCyc_GJCU_1134_MONOMER or MetaCyc_GJCU_1444_MONOMER or MetaCyc_GJCU_1753_MONOMER or MetaCyc_GJCU_2138_MONOMER or MetaCyc_GJCU_2091_MONOMER or MetaCyc_GJCU_2092_MONOMER or MetaCyc_GJCU_2094_MONOMER.
- H2O + c-di-GMP(2-) <-> H(+) + pGpG(3-) in the intracellular. cyclic bis(3->5')diguanylate 3-guanylylhydrolase (EC 3.1.4.52), encoded by MetaCyc_GJCU_2041_MONOMER.
- H(+) + dTDP + alpha-D-FucNAc4-(1->4)-beta-D-ManNAcA-(1->4)-D-GlcNAc-undecaprenyl diphosphate <-> beta-D-ManNAcA-(1->4)-alpha-D-GlcNAc-1-diphospho-ditrans,octacis-undecaprenol + dTDP-4-acetamido-4,6-dideoxy-D-galactose in the intracellular. MNXR61951_i (EC 2.4.1.-), encoded by MetaCyc_GJCU_4522_MONOMER.
- double-stranded DNA <-> a 5' phosphodinucleotide + a 5'-phosphooligonucleotide in the intracellular. MNXR61645_i (EC 3.1.21.1), encoded by MetaCyc_GJCU_4588_MONOMER or MetaCyc_GJCU_3452_MONOMER.
- double-stranded DNA <-> a 5'-phosphooligonucleotide in the intracellular. MNXR63859_i (EC 3.1.11.5), encoded by MetaCyc_GJCU_3318_MONOMER or MetaCyc_GJCU_3319_MONOMER or MetaCyc_GJCU_3321_MONOMER.
- H(+) + UDP-N-acetylmuramoyl-L-alanyl-gamma-D-glutamyl-L-lysyl-D-alanyl-D-alanine(3-) + ADP + phosphate <-> ATP + D-alanyl-D-alanine + UDP-N-acetylmuramoyl-L-alanyl-D-gamma-glutamyl-L-lysine(3-) in the intracellular. MNXR26369_i (EC 6.3.2.10), encoded by MetaCyc_GJCU_91_MONOMER.
- beta-D-ribopyranose <-> beta-D-ribose in the intracellular. D-ribose pyranase (EC 5.-.-.-, 5.4.99.-, 5.5.1.n1), encoded by MetaCyc_GJCU_4480_MONOMER.
- (S)-4,5-dihydroxypentane-2,3-dione <-> (2R,4S)-2-methyl-2,4-dihydroxydihydrofuran-3-one in the intracellular. MNXR62124_i, no gene assigned.
- H2O + (2R,4S)-2-methyl-2,4-dihydroxydihydrofuran-3-one <-> (2R,4S)-2-methyltetrahydrofuran-2,3,3,4-tetrol in the intracellular. MNXR62125_i, no gene assigned.
- H2O + a (1→4)-β-D-xylan <-> xylotetraose in the intracellular. MNXR61727_i (EC 3.2.1.8), encoded by MetaCyc_GJCU_4451_MONOMER.
- H2O + xylotetraose <-> beta-D-xylose in the intracellular. MNXR61705_i (EC 3.2.1.37), encoded by MetaCyc_GJCU_2609_MONOMER.
- CoA + VC0771-MONOMER <-> CPLX-7944 + adenosine 3',5'-bisphosphate in the intracellular. MNXR21150_i, encoded by MetaCyc_GJCU_4445_MONOMER.
- H2O + adenosine 3',5'-bisphosphate <-> AMP + phosphate in the intracellular. Adenosine 3',5'-bisphosphate 3'-phosphohydrolase (EC 3.1.3.7), encoded by MetaCyc_GJCU_5118_MONOMER.
- CoA + an apo aryl-carrier protein + APO-ENTB <-> ENTB-CPLX + a holo aryl-carrier protein + adenosine 3',5'-bisphosphate in the intracellular. MNXR20334_i, encoded by MetaCyc_GJCU_4445_MONOMER.
- 2 H(+) + N-ethylmaleimide <-> N-ethylsuccinimide in the intracellular. MNXR24195_i (EC 1.-.-.-), encoded by MetaCyc_GJCU_1870_MONOMER.
- H2O + 1,6-anhydro-N-acetyl-beta-muramate + ATP <-> H(+) + N-acetyl-beta-muramate 6-phosphate + ADP in the intracellular. ATP:1,6-anhydro-N-acetylmuramate 6-phosphotransferase (EC 2.7.1.170), encoded by MetaCyc_GJCU_1861_MONOMER.
- L-alanyl-D-glutamate <-> L-alanyl-L-glutamate in the intracellular. MNXR24231_i (EC 5.1.1.-, 5.1.1.n1), encoded by MetaCyc_GJCU_1557_MONOMER.
- H(+) + L-xylulose 5-phosphate(2-) + ADP <-> L(or D)-ribulose + ATP in the intracellular. MNXR62122_i (EC 2.7.1.16), encoded by MetaCyc_GJCU_63_MONOMER.
- H(+) + serine zwitterion + phosphate <-> H(+) + O-phosphonatooxyserine(2-) + H2O in the intracellular. MNXR56429_i (EC 3.1.3.3), encoded by MetaCyc_GJCU_5309_MONOMER.
- H(+) + ADP + L-ribulose 5-phosphate(2-) <-> ATP + L-ribulose in the intracellular. MNXR5448_i (EC 2.7.1.16), no gene assigned.
- L-ribulose <-> L-arabinopyranose in the intracellular. MNXR5440_i (EC 5.3.1.4), encoded by MetaCyc_GJCU_62_MONOMER.
- GMP(3-) + N(alpha)-acetyl-L-lysine methyl ester <-> N(epsilon)-(5'-guanylyl)-N(alpha)-acetyl-L-lysine methyl ester + H2O in the intracellular. MNXR63869_i (EC 3.9.1.-), encoded by MetaCyc_GJCU_1269_MONOMER.
- a DNA containing a apyrimidinic site <-> a damaged DNA pyrimidine in the intracellular. MNXR24138_i (EC 4.2.99.18), encoded by MetaCyc_GJCU_1854_MONOMER.
- ATP + double-stranded DNA <-> a negatively supercoiled DNA + ADP + phosphate in the intracellular. MNXR61838_i (EC 5.99.1.3), encoded by MetaCyc_GJCU_2729_MONOMER or MetaCyc_GJCU_4431_MONOMER.
- a negatively supercoiled DNA <-> a relaxed DNA in the intracellular. MNXR20040_i (EC 5.99.1.2), encoded by MetaCyc_GJCU_3720_MONOMER or MetaCyc_GJCU_3738_MONOMER or MetaCyc_GJCU_3995_MONOMER or MetaCyc_GJCU_1505_MONOMER or MetaCyc_GJCU_1987_MONOMER.
- a 3'-terminal unsaturated sugar + a 5'-phosphopolynucleotide <-> a DNA containing abasic site in the intracellular. MNXR20028_i (EC 4.2.99.18), encoded by MetaCyc_GJCU_1854_MONOMER.
- a cis-Δ3-decenoyl-[acp] <-> a trans-Δ2-decenoyl-[acp] in the intracellular. MNXR20037_i (EC 5.3.3.14), no gene assigned.
- an AP(apurinic or apyrimidinic) site created by glycosylic bond cleavage <-> a damaged DNA (purine or pyrimidine) in the intracellular. MNXR24139_i (EC 3.2.2.23), encoded by MetaCyc_GJCU_4362_MONOMER.
- peptidylproline (ω = 180) <-> peptidylproline (ω = 0) in the intracellular. MNXR49336_i (EC 5.2.1.8), encoded by MetaCyc_GJCU_26_MONOMER or MetaCyc_GJCU_55_MONOMER or MetaCyc_GJCU_467_MONOMER or MetaCyc_GJCU_549_MONOMER or MetaCyc_GJCU_4054_MONOMER or MetaCyc_GJCU_4056_MONOMER or MetaCyc_GJCU_4073_MONOMER or MetaCyc_GJCU_4505_MONOMER or MetaCyc_GJCU_5109_MONOMER.
- ferric (2,3-dihydroxybenzoylserine)3 <-> ferric enterobactin + H2O in the intracellular. MNXR24355_i, encoded by MetaCyc_GJCU_583_MONOMER.
- 3 H2O + enterobactin <-> 3 H(+) + 3 N-(2,3-dihydroxybenzoyl)-L-serinate in the intracellular. MNXR1900_i, encoded by MetaCyc_GJCU_583_MONOMER.
- H2O + 3-trans,5-cis-tetradecadienoyl-CoA <-> H(+) + CoA + 3-trans,5-cis-tetradecadienoate in the intracellular. MNXR63918_i (EC 3.1.2.-), encoded by MetaCyc_GJCU_478_MONOMER.
- AMP + RNase II substrate with no poly-A tail <-> RNase II poly-A substrate mRNA in the intracellular. MNXR24324_i (EC 3.1.13.1), encoded by MetaCyc_GJCU_1872_MONOMER or MetaCyc_GJCU_2767_MONOMER or MetaCyc_GJCU_3946_MONOMER or MetaCyc_GJCU_1521_MONOMER.
- H2O + phosphatidylglycerophosphate (1-octadecenoyl(9Z), 2-palmitoyl) <-> phosphate + 1-18:1-2-16:0-phosphatidylglycerol in the intracellular. MNXR62919_i (EC 3.1.3.27), encoded by MetaCyc_GJCU_442_MONOMER or MetaCyc_GJCU_1512_MONOMER.
- ATP + cob(I)yrinate a,c-diamide <-> adenosylcob(III)yrinate a,c-diamide + triphosphate(4-) in the intracellular. MNXR62102_i (EC 2.5.1.17), encoded by MetaCyc_GJCU_1500_MONOMER.
- 2 H2O + 2 a phenoxyl radical of a phenolic donor <-> a phenolic donor + hydrogen peroxide in the intracellular. MNXR20621_i (EC 1.11.1.7), encoded by MetaCyc_GJCU_2951_MONOMER.
- a cis-2-enoyl-CoA + H2O <-> a (3R)-3-hydroxyacyl-CoA in the intracellular. MNXR22956_i (EC 4.2.1.17), encoded by MetaCyc_GJCU_5104_MONOMER.
- a 3' half-tRNA molecule with a hydroxyl on its 5' end <-> a ligated tRNA in the intracellular. MNXR24190_i (EC 6.5.1.-), encoded by MetaCyc_GJCU_156_MONOMER.
- N-acyl-D-glucosamine 6-phosphate <-> an N-acyl-D-mannosamine 6-phosphate in the intracellular. MNXR36979_i (EC 5.1.3.9), encoded by MetaCyc_GJCU_3924_MONOMER or MetaCyc_GJCU_5047_MONOMER.
- H(+) + ADP + an N-acyl-D-mannosamine 6-phosphate <-> ATP + an N-acyl-D-mannosamine in the intracellular. MNXR20574_i (EC 2.7.1.60), encoded by MetaCyc_GJCU_3923_MONOMER or MetaCyc_GJCU_4956_MONOMER.
- H(+) + L-xylulose 5-phosphate(2-) + ADP <-> L-xylulose + ATP in the intracellular. MNXR5721_i (EC 2.7.1.53), encoded by MetaCyc_GJCU_4313_MONOMER.
- glycine + L-tyrosine zwitterion + L-aspartate(1-) + L-lysinium(1+) + L-threonine zwitterion + L-isoleucine zwitterion + L-leucine zwitterion + L-valine zwitterion + L-argininium(1+) + L-asparagine zwitterion + glutamate(1-) + L-glutamine zwitterion + L-proline + L-histidine zwitterion + L-alanine zwitterion + L-serine + L-cysteine zwitterion + L-methionine zwitterion + L-phenylalanine + L-tryptophan zwitterion + AMP + GMP(3-) + CMP + UMP(2-) + dAMP + dGMP(2-) + dCMP(2-) + dTMP + glycogen + ATP -> ADP + phosphate + biomass in the biomass. BIOMASS_REACTION, no gene assigned.
- polypeptide <-> 2 polypeptide in the intracellular. MNXR19827_i (EC 3.4.11.-, 3.4.11.2, 3.4.21.-), encoded by MetaCyc_GJCU_977_MONOMER or MetaCyc_GJCU_170_MONOMER or MetaCyc_GJCU_3934_MONOMER or MetaCyc_GJCU_3935_MONOMER.
- a prenyl-P-P-GlcNAc-ManNAc-P-Gro-(P-Gro)n + CDP-glycerol(2-) <-> a prenyl-P-P-GlcNAc-ManNAc-P-Gro-(P-Gro)n + CMP in the intracellular. MNXR24798_i (EC 2.7.8.12), encoded by MetaCyc_GJCU_2413_MONOMER.
- CDP-glycerol(2-) + poly(glycerol phosphate) <-> CMP + poly(glycerol phosphate) in the intracellular. MNXR19591_i (EC 2.7.8.12), encoded by MetaCyc_GJCU_2413_MONOMER.
- H2O + long chain polyphosphate <-> long chain polyphosphate + phosphate in the intracellular. MNXR20341_i (EC 3.6.1.11), encoded by MetaCyc_GJCU_2961_MONOMER.
- ATP + long chain polyphosphate <-> long chain polyphosphate + ADP in the intracellular. MNXR20651_i (EC 2.7.4.1), encoded by MetaCyc_GJCU_2960_MONOMER.
- hydrogen peroxide + 2 Betanidin <-> betanidin quinone + 2 H2O + Betanidin in the intracellular. MNXR63593_i (EC 1.11.1.7), encoded by MetaCyc_GJCU_2951_MONOMER.